Tyrosine metabolism in Agathobacter rectalis ATCC 33656
Subsystem of Eubacterium rectale ATCC 33656 (vivarium-collective/Rebekahs_Rotation_Project), a genome-scale metabolic model of Agathobacter rectalis ATCC 33656. It holds 3 reactions and 3 genes.

- NAD+ + Prephenate → 3-(4-hydroxyphenyl)pyruvate + CO2 + NADH in the cytoplasm. prephenate dehydrogenase (EC 1.3.1.12), encoded by 657318.4.peg.1402.
- 2-Oxoglutarate + L-tyrosine ⇌ 3-(4-hydroxyphenyl)pyruvate + L-glutamate(1-) in the cytoplasm. Tyrosine Transaminase (EC 2.6.1.1, 2.6.1.5, 2.6.1.57, 2.6.1.9), encoded by 515619.6.peg.1171.
- NADP+ + Prephenate → 3-(4-hydroxyphenyl)pyruvate + CO2 + NADPH in the cytoplasm. PrephenateNADP+ oxidoreductase(decarboxylating) (EC 1.3.1.13), encoded by 515619.16.peg.1808.